Valine, leucine and isoleucine degradation in an organism or community that the file does not name
Subsystem of 997_or_mb1_mdr_rdr_dp_mb2_lib_bz_fix (JorgeAEP/JorgeEspejel_MasterThesis), a genome-scale metabolic model of an organism or community that the file does not name. It holds 9 reactions and 13 genes.
The model file names no subsystems; reactions are grouped by the subsystem or pathway that their identifiers have in BiGG, VMH, KEGG or MetaCyc, so a group may be only a fragment of its pathway.

1. 3-hydroxyacyl-CoA dehydratase (3-hydroxyisobutyryl-CoA) (mitochondria), EC 4.2.1.17
   2-Methylprop-2-enoyl-CoA + H2O → (S)-3-Hydroxyisobutyryl-CoA  (cytosol)
   Genes: HOBPFJ_00984 or HOBPFJ_05203 or HOBPFJ_05485

2. 2 Methylprop 2 enoyl CoA  2 Methylbut 2 enoyl CoA, EC 4.2.1.17
   Trans-2-Methylbut-2-enoyl-CoA + H2O → (S)-3-Hydroxy-2-methylbutyryl-CoA  (cytosol)
   Genes: HOBPFJ_00984 or HOBPFJ_05203 or HOBPFJ_05485

3. 3 hydroxyacyl CoA dehydrogenase  2 Methylacetoacetyl CoA, EC 1.1.1.178, 1.1.1.35
   (S)-3-Hydroxy-2-methylbutyryl-CoA + NAD+ ⇌ 2-Methyl-3-acetoacetyl-CoA + H+ + NADH  (cytosol)
   Genes: HOBPFJ_04220

4. 2-Methylacetyl-CoA thiolase, EC 2.3.1.16, 2.3.1.9
   2-Methyl-3-acetoacetyl-CoA + CoA → Acetyl-CoA + Propanoyl-CoA  (cytosol)
   Genes: HOBPFJ_01980 or HOBPFJ_04449

5. Methylcrotonoyl-CoA carboxylase, EC 6.4.1.4
   3-Methylbut-2-enoyl-CoA + ATP + Bicarbonate → 3-Methylglutaconyl-CoA + ADP + H+ + Phosphate  (cytosol)
   Genes: HOBPFJ_01679 and HOBPFJ_01681

6. Methylglutaconyl-CoA hydratase, EC 4.2.1.18
   3-Methylglutaconyl-CoA + H2O ⇌ Hydroxymethylglutaryl CoA  (cytosol)
   Genes: HOBPFJ_01680

7. 2-oxoisovalerate dehydrogenase (acylating; 4-methyl-2-oxopentaoate), EC 1.2.1.25
   4-Methyl-2-oxopentanoate + CoA + NAD+ ⇌ CO2 + Isovaleryl-CoA + NADH  (cytosol)
   Genes: HOBPFJ_00331 and HOBPFJ_00332 and HOBPFJ_00333 and HOBPFJ_00334

8. 2-oxoisovalerate dehydrogenase (acylating; 3-methyl-2-oxobutanoate), EC 1.2.1.25
   3-Methyl-2-oxobutanoate + CoA + NAD+ → CO2 + Isobutyryl-CoA + NADH  (cytosol)
   Genes: HOBPFJ_00331 and HOBPFJ_00332 and HOBPFJ_00333 and HOBPFJ_00334

9. 2-oxoisovalerate dehydrogenase (acylating; 3-methyl-2-oxopentanoate), EC 1.2.1.25
   (S)-3-Methyl-2-oxopentanoate + CoA + NAD+ → 2-Methylbutanoyl-CoA + CO2 + NADH  (cytosol)
   Genes: HOBPFJ_00331 and HOBPFJ_00332 and HOBPFJ_00333 and HOBPFJ_00334

Genes: HOBPFJ_00984, HOBPFJ_05203, HOBPFJ_05485, HOBPFJ_04220, HOBPFJ_01980, HOBPFJ_04449, HOBPFJ_01679, HOBPFJ_01681, HOBPFJ_01680, HOBPFJ_00331, HOBPFJ_00332, HOBPFJ_00333, HOBPFJ_00334